Cardiolipin Biosynthesis CL(15:0/19:0/23:0/23:0) (SMP0222070)

Organism: Homo sapiens
Category: Metabolite Pathway / Metabolic

Description:
Cardiolipin (CL) is an important component of the inner mitochondrial membrane where it constitutes about 20% of the total lipid composition. It is essential for the optimal function of numerous enzymes that are involved in mitochondrial energy metabolism (Wikipedia). Cardiolipin biosynthesis occurs mainly in the mitochondria, but there also exists an alternative synthesis route for CDP-diacylglycerol that takes place in the endoplasmic reticulum. This second route may supplement this pathway. All membrane-localized enzymes are coloured dark green in the image. First, dihydroxyacetone phosphate (or glycerone phosphate) from glycolysis is used by the cytosolic enzyme glycerol-3-phosphate dehydrogenase [NAD(+)] to synthesize sn-glycerol 3-phosphate. Second, the mitochondrial outer membrane enzyme glycerol-3-phosphate acyltransferase esterifies an acyl-group to the sn-1 position of sn-glycerol 3-phosphate to form 1-acyl-sn-glycerol 3-phosphate (lysophosphatidic acid or LPA). Third, the enzyme 1-acyl-sn-glycerol-3-phosphate acyltransferase converts LPA into phosphatidic acid (PA or 1,2-diacyl-sn-glycerol 3-phosphate) by esterifying an acyl-group to the sn-2 position of the glycerol backbone. PA is then transferred to the inner mitochondrial membrane to continue cardiolipin synthesis. Fourth, magnesium-dependent phosphatidate cytidylyltransferase catalyzes the conversion of PA into CDP-diacylglycerol. Fifth, CDP-diacylglycerol--glycerol-3-phosphate 3-phosphatidyltransferase synthesizes phosphatidylglycerophosphate (PGP). Sixth, phosphatidylglycerophosphatase and protein-tyrosine phosphatase dephosphorylates PGP to form phosphatidylglycerol (PG). Last, cardiolipin synthase catalyzes the synthesis of cardiolipin by transferring a phosphatidyl group from a second CDP-diacylglycerol to PG. It requires a divalent metal cation cofactor.

Reactions among these elements:
1. Dihydroxyacetone phosphate + NADH => Glycerol 3-phosphate + NAD; enzyme: Glycerol-3-phosphate dehydrogenase [NAD(+)], cytoplasmic (GPD1)
2. CDP-DG(15:0/15:0) + Glycerol 3-phosphate => PGP(15:0/15:0) + Cytidine monophosphate; enzyme: CDP-diacylglycerol--glycerol-3-phosphate 3-phosphatidyltransferase, mitochondrial

Proteins:
Glycerol-3-phosphate dehydrogenase [NAD(+)], cytoplasmic (GPD1, P21695); 1-Acyl-sn-glycerol-3-phosphate acyltransferase epsilon (AGPAT5, Q9NUQ2); Phosphatidate cytidylyltransferase 2 (CDS2, O95674); CDP-diacylglycerol--glycerol-3-phosphate 3-phosphatidyltransferase, mitochondrial (PGS1, Q32NB8); Phosphatidylglycerophosphatase and protein-tyrosine phosphatase 1 (PTPMT1, Q8WUK0); Cardiolipin synthase (CRLS1, Q9UJA2); Glycerol-3-phosphate acyltransferase

Genes in the diagram:
GPAM

Metabolites:
CDP-DG(15:0/15:0); Coenzyme A; Cytidine monophosphate; Cytidine triphosphate; Dihydroxyacetone phosphate; Glycerol 3-phosphate; Hydrogen Ion; LysoPA(15:0/0:0); NAD; NADH; Oleoyl-CoA; PA(15:0/15:0); PG(16:0/16:0); PGP(15:0/15:0); Phosphate; Pyrophosphate; Tetradecanoyl-CoA ; Water

References:
PMID 16678169, PMID 21173190, PMID 22409430, PMID 18238778, PMID 16460752, PMID 24549054, PMID 7772607, PMID 14702039, PMID 17974005